AGORA2 Acinetobacter baumannii ABNIH6: Lipopolysaccharide biosynthesis
Organism: Acinetobacter baumannii ABNIH6
30 reactions and 11 genes.

1. 3-deoxy-D-manno-octulosonic-acid 8-phosphate synthease, reversible (KDOPSr), EC 2.5.1.55
   D-Arabinose 5-phosphate + H2O + Phosphoenolpyruvate ⇌ 3-Deoxy-D-manno-octulosonate 8-phosphate + phosphate  (cytosol)
   Genes: Acinetobacter_baumannii_ABNIH6__.RAST.CDS.1052
   MetaNetX MNXR3176

2. 3-deoxy-manno-octulosonate-8-phosphatase (KDOPP), EC 3.1.3.45
   H2O + 3-Deoxy-D-manno-octulosonate 8-phosphate → 3-Deoxy-D-manno-2-octulosonate + phosphate  (cytosol)
   Genes: Acinetobacter_baumannii_ABNIH6__.RAST.CDS.2455
   MetaNetX MNXR3175

3. 3-deoxy-manno-octulosonate cytidylyltransferase (KDOCT2), EC 2.7.7.38
   CTP + 3-Deoxy-D-manno-2-octulosonate → CMP-3-deoxy-D-manno-octulosonate + Diphosphate  (cytosol)
   Genes: Acinetobacter_baumannii_ABNIH6__.RAST.CDS.2576
   MetaNetX MNXR69298

4. 3-deoxy-D-manno-octulosonic acid transferase (CDOSKT), EC 2.4.99.13
   CMP-3-deoxy-D-manno-octulosonate + KDO-lipid IV(A) ⇌ CMP + H+ + KDO(2)-lipid IV(A)  (cytosol)
   MetaNetX MNXR3620

5. Endotoxin Synthesis (lauroyl transferase) (EDTXS1), EC 2.3.1.-
   Dodecanoyl-ACP (n-C12:0ACP) + KDO(2)-lipid IV(A) → acyl carrier protein + KDO(2)-lipid IV(A) with laurate  (cytosol)
   Genes: Acinetobacter_baumannii_ABNIH6__.RAST.CDS.141 or Acinetobacter_baumannii_ABNIH6__.RAST.CDS.2064 or Acinetobacter_baumannii_ABNIH6__.RAST.CDS.3016
   MetaNetX MNXR37169

6. Endotoxin Synthesis (myristoyl transferase) (EDTXS2), EC 2.3.1.-
   KDO(2)-lipid IV(A) with laurate + Myristoyl-ACP (n-C14:0ACP) → acyl carrier protein + KDO(2)-lipid (A)  (cytosol)
   MetaNetX MNXR26675

7. heptosyltransferase I (LPS core synthesis) (HEPT1), EC 2.4.1.-
   ADP-L-glycero-D-manno-heptose + KDO(2)-lipid (A) → ADP + H+ + heptosyl-kdo2-lipidA  (cytosol)
   MetaNetX MNXR2941

8. heptosyltransferase II (LPS core synthesis) (HEPT2), EC 2.4.1.-
   ADP-L-glycero-D-manno-heptose + heptosyl-kdo2-lipidA → ADP + H+ + heptosyl-heptosyl-kdo2-lipidA  (cytosol)
   MetaNetX MNXR2942

9. LPS heptose kinase I (LPS core synthesis) (HEPK1), EC 2.7.1.166
   ATP + heptosyl-heptosyl-kdo2-lipidA → ADP + H+ + phospho-heptosyl-heptosyl-kdo2-lipidA  (cytosol)
   MetaNetX MNXR69227

10. heptosyltransferase III (LPS core synthesis) (HEPT3), EC 2.4.1.-
   ADP-L-glycero-D-manno-heptose + phospho-heptosyl-heptosyl-kdo2-lipidA → ADP + H+ + heptosyl-phospho-heptosyl-heptosyl-kdo2-lipidA  (cytosol)
   MetaNetX MNXR83108

11. LPS heptose kinase II (LPS core synthesis) (HEPK2), EC 2.7.1.167
   ATP + heptosyl-phospho-heptosyl-heptosyl-kdo2-lipidA → ADP + H+ + phospho-heptosyl-phospho-heptosyl-heptosyl-kdo2-lipidA  (cytosol)
   MetaNetX MNXR69228

12. 3-deoxy-D-manno-octulosonic acid transferase III (LPS core biosynthesis) (MOAT3C), EC 2.4.99.12
   CMP-3-deoxy-D-manno-octulosonate + phospho-heptosyl-phospho-heptosyl-heptosyl-kdo2-lipidA → CMP + H+ + kdo-phospho-heptosyl-phospho-heptosyl-heptosyl-kdo2-lipidA  (cytosol)
   MetaNetX MNXR69478

13. rhamnosyltransferase I (LPS core biosynthesis) (RHAT1), EC 2.4.1.-
   dTDP-L-rhamnose + kdo-phospho-heptosyl-phospho-heptosyl-heptosyl-kdo2-lipidA → dTDP + H+ + inner core oligosaccharide lipid A (E coli)  (cytosol)
   MetaNetX MNXR94267

14. glucosyltransferase I (LPS core synthesis) (GLCTR1), EC 2.4.1.-
   inner core oligosaccharide lipid A (E coli) + UDPglucose → glucosyl-inner core oligosaccharide lipid A + H+ + UDP  (cytosol)
   MetaNetX MNXR94192

15. galactosyltransferase I (LPS core synthesis) (GALT1), EC 2.4.1.-
   glucosyl-inner core oligosaccharide lipid A + UDPglucose → galactosyl-glucosyl-inner core oligosaccharide lipid A + H+ + UDP  (cytosol)
   MetaNetX MNXR69104

16. glucosyltransferase II (LPS core synthesis) (GLCTR2), EC 2.4.1.-
   galactosyl-glucosyl-inner core oligosaccharide lipid A + UDPglucose → glucosyl-galactosyl-glucosyl-inner core oligosaccharide lipid A + H+ + UDP  (cytosol)
   MetaNetX MNXR69158

17. glucosyltransferase III (LPS core synthesis) (GLCTR3), EC 2.4.1.-
   glucosyl-galactosyl-glucosyl-inner core oligosaccharide lipid A + UDPglucose → glucosyl-glucosyl-galactosyl-glucosyl-inner core oligosaccharide lipid A + H+ + UDP  (cytosol)
   MetaNetX MNXR69159

18. heptosyltransferase IV (LPS core synthesis) (HEPT4), EC 2.4.1.56
   ADP-L-glycero-D-manno-heptose + glucosyl-glucosyl-galactosyl-glucosyl-inner core oligosaccharide lipid A → ADP + core oligosaccharide lipid A + H+  (cytosol)
   MetaNetX MNXR83109

19. 3-deoxy-D-manno-octulosonic acid transferase (MOAT), EC 2.4.99.12
   CMP-3-deoxy-D-manno-octulosonate + 2,3,23-Tetrakis(beta-hydroxymyristoyl)-D-glucosaminyl-1,6-beta-D-glucosamine 1,4-bisphosphate → CMP + H+ + KDO-lipid IV(A)  (cytosol)
   MetaNetX MNXR3619

20. sedoheptulose 7-phosphate isomerase (reversible) (S7PIr), EC 5.3.1.-
   Sedoheptulose 7-phosphate ⇌ D-Glycero-D-manno-heptose 7-phosphate  (cytosol)
   MetaNetX MNXR19002

21. D-glycero-D-manno-heptose 7-phosphate kinase (GMHEPK), EC 2.7.1.167, 2.7.7.70
   ATP + D-Glycero-D-manno-heptose 7-phosphate → ADP + D-Glycero-D-manno-heptose 1,7-bisphosphate + H+  (cytosol)
   MetaNetX MNXR58824

22. D-glycero-D-manno-heptose 1,7-bisphosphate phosphatase (GMHEPPA), EC 3.1.3.82, 3.1.3.83
   D-Glycero-D-manno-heptose 1,7-bisphosphate + H2O → D-Glycero-D-manno-heptose 1-phosphate + phosphate  (cytosol)
   MetaNetX MNXR2786

23. D-glycero-D-manno-hepose 1-phosphate adenyltransferase (GMHEPAT), EC 2.7.1.167, 2.7.7.70
   ATP + D-Glycero-D-manno-heptose 1-phosphate + H+ → ADP-D-glycero-D-manno-heptose + Diphosphate  (cytosol)
   MetaNetX MNXR74523

24. ADP-D-glycero-D-manno-heptose epimerase (AGMHE), EC 5.1.3.20
   ADP-D-glycero-D-manno-heptose → ADP-L-glycero-D-manno-heptose  (cytosol)
   MetaNetX MNXR74422

25. dTDP-4-dehydrorhamnose reductase, reversible (TDPDRRr), EC 1.1.1.133
   dTDP-4-dehydro-6-deoxy-L-mannose(2-) + H+ + NADPH ⇌ dTDP-L-rhamnose + NADP+  (cytosol)
   MetaNetX MNXR69950

26. UDP-3-O-acetylglucosamine deacetylase (UHGADA), EC 3.5.1.108
   H2O + UDP-3-O-(3-hydroxytetradecanoyl)-N-acetylglucosamine → Acetate + UDP-3-O-(3-hydroxytetradecanoyl)-D-glucosamine  (cytosol)
   Genes: Acinetobacter_baumannii_ABNIH6__.RAST.CDS.1150
   MetaNetX MNXR56025

27. UDP-3-O-(3-hydroxymyristoyl)glucosamine acyltransferase (U23GAAT), EC 2.3.1.191
   (R)-3-Hydroxytetradecanoyl-[acyl-carrier protein] + UDP-3-O-(3-hydroxytetradecanoyl)-D-glucosamine → acyl carrier protein + H+ + UDP-2,3-bis(3-hydroxytetradecanoyl)glucosamine  (cytosol)
   Genes: Acinetobacter_baumannii_ABNIH6__.RAST.CDS.893
   MetaNetX MNXR38093

28. Lipid A disaccaride synthase (LPADSS), EC 2.4.1.182
   2,3-Bis(3-hydroxytetradecanoyl)-beta-D-glucosaminyl 1-phosphate + UDP-2,3-bis(3-hydroxytetradecanoyl)glucosamine → H+ + Lipid A Disaccharide + UDP  (cytosol)
   Genes: Acinetobacter_baumannii_ABNIH6__.RAST.CDS.1302
   MetaNetX MNXR55674

29. Tetraacyldisaccharide 4kinase (TDSK), EC 2.7.1.130
   ATP + Lipid A Disaccharide → ADP + H+ + 2,3,23-Tetrakis(beta-hydroxymyristoyl)-D-glucosaminyl-1,6-beta-D-glucosamine 1,4-bisphosphate  (cytosol)
   Genes: Acinetobacter_baumannii_ABNIH6__.RAST.CDS.2575
   MetaNetX MNXR5010

30. UDP-sugar hydrolase (USHD), EC 3.6.1.45
   H2O + UDP-2,3-bis(3-hydroxytetradecanoyl)glucosamine → 2 H+ + 2,3-Bis(3-hydroxytetradecanoyl)-beta-D-glucosaminyl 1-phosphate + UMP  (cytosol)
   Genes: Acinetobacter_baumannii_ABNIH6__.RAST.CDS.1910
   MetaNetX MNXR5314